One subsystem of 2702.147 (emmamglass/Gardnerella_Pangenome), a genome-scale metabolic model of Gardnerella vaginalis: 6 reactions and 3 genes.
The model file names no subsystems; reactions are grouped by the subsystem or pathway that their identifiers have in BiGG, VMH, KEGG or MetaCyc, so a group may be only a fragment of its pathway.
Gene identifiers with a prefix, such as rha:RHA1_ro06665, appear to be sequence matches in KEGG and can belong to other species.

1. Aminodeoxychorismate Synthase, EC 2.6.1.85
   L-Glutamine + Chorismate <-> ADC + L-Glutamate  (cytosol)
   Genes: rha:RHA1_ro06665

2. Folylpolyglutamate synthase, EC 6.3.2.17
   ATP + L-Glutamate + Tetrahydrofolate <-> THF-L-glutamate + ADP + Phosphate + H+  (cytosol)
   Genes: gva:HMPREF0424_0464

3. Tetrahydrofolyl-[Glu](n):L-glutamate gamma-ligase (ADP-forming), EC 6.3.2.17
   ATP + L-Glutamate <-> ADP + Phosphate + THF-L-glutamate  (cytosol)
   Genes: gva:HMPREF0424_0464

4. 7,8-dihydrofolate synthetase, EC 6.3.2.12, 6.3.2.17
   Dihydropteroate + ATP + L-Glutamate -> ADP + Phosphate + H+ + Dihydrofolate  (cytosol)
   Genes: gva:HMPREF0424_0464

5. Dihydroneopterin Aldolase, EC 4.1.2.25
   Dihydroneopterin <-> Glycolaldehyde + 6-hydroxymethyl dihydropterin  (cytosol)
   Genes: gvg:HMPREF0421_20443

6. 2-amino-4-hydroxy-6-hydroxymethyldihydropteridine diphosphokinase, EC 2.7.6.3
   6-hydroxymethyl dihydropterin + ATP <-> 2-Amino-4-hydroxy-6-hydroxymethyl-7-8-dihydropteridinediphosphate + AMP + 2 H+  (cytosol)
   Genes: gvg:HMPREF0421_20443

Subsystem: Folate biosynthesis